AGORA 1.03 Bacteroides sp. 1_1_14: Reactions with no subsystem
Organism: Bacteroides sp. 1_1_14
11 reactions and 25 genes.

1. ATP synthase (four protons for one ATP)
   ADP [cytosol] + 4 proton [extracellular space] + hydrogenphosphate [cytosol] => ATP [cytosol] + Water [cytosol] + 3 proton [cytosol]
   Genes: 469585.3.peg.2423 and 469585.3.peg.2424 and 469585.3.peg.2425 and 469585.3.peg.2426 and 469585.3.peg.2427 and 469585.3.peg.2428 and 469585.3.peg.2429 and 469585.3.peg.2430

2. cytochrome oxidase bd (ubiquinol-8: 2 protons)
   2 proton [cytosol] + 0.5 O2 [cytosol] + Ubiquinol-8 [cytosol] => Water [cytosol] + 2 proton [extracellular space] + Ubiquinone-8 [cytosol]
   Genes: 469585.3.peg.2941 or (469585.3.peg.4544 and 469585.3.peg.4546)

3. hydrogen:ferredoxin oxidoreductase
   Reduced ferredoxin => Oxidized ferredoxin + Hydrogen  (cytosol)

4. hydrogenase (ubiquinone-8: 2 protons)
   Hydrogen [cytosol] + 2 proton [cytosol] + Ubiquinone-8 [cytosol] => 2 proton [extracellular space] + Ubiquinol-8 [cytosol]
   Genes: 469585.3.peg.4544

5. NADH dehydrogenase (ubiquinone-8 )
   proton + Nicotinamide adenine dinucleotide - reduced + Ubiquinone-8 => Nicotinamide adenine dinucleotide + Ubiquinol-8  (cytosol)
   Genes: 469585.3.peg.3340 or 469585.3.peg.4784

6. NADH dehydrogenase (ubiquinone-8 & 3.5 protons), EC 1.6.5.3
   4.5 proton [cytosol] + Nicotinamide adenine dinucleotide - reduced [cytosol] + Ubiquinone-8 [cytosol] => 3.5 proton [extracellular space] + Nicotinamide adenine dinucleotide [cytosol] + Ubiquinol-8 [cytosol]
   Genes: 469585.3.peg.1810 and 469585.3.peg.1811 and 469585.3.peg.1813 and 469585.3.peg.1814 and 469585.3.peg.1815 and 469585.3.peg.1816 and 469585.3.peg.1817 and 469585.3.peg.1818 and 469585.3.peg.1819 and 469585.3.peg.1820 and 469585.3.peg.1821

7. NADH dehydrogenase (demethylmenaquinone-8 & 0 protons)
   2-Demethylmenaquinone 8 + proton + Nicotinamide adenine dinucleotide - reduced => 2-Demethylmenaquinol 8 + Nicotinamide adenine dinucleotide  (cytosol)
   Genes: 469585.3.peg.3340 or 469585.3.peg.4784

8. Cytochrome c nitrite reductase
   6 Ferricytochrome c + 2 Water + Ammonium <=> 6 Ferrocytochrome C + 8 proton + Nitrite  (cytosol)
   Genes: 469585.3.peg.3071

9. biomass525
   0.0078094 acyl carrier protein + 0.092476 Peptidoglycan polymer (n subunits) + 0.50006 L-alanine + 0.0078094 S-Adenosyl-L-methionine + 0.28827 L-argininium(1+) + 0.23468 L-asparagine + 0.23468 L-aspartate(1-) + 40.1701 ATP + 0.0078094 calcium(2+) + 0.0078094 Chloride + 0.0078094 Coenzyme A + 0.0078094 Co2+ + 0.12988 CTP + 0.0078094 Cu2+ + 0.08898 L-cysteine + 0.011747 dATP + 0.011747 dCTP + 0.011747 dGTP + DNA replication + 0.011747 dTTP + 0.0078094 Flavin adenine dinucleotide oxidized + 0.0078094 Fe2+ + 0.0078094 Fe3+ + 0.25601 L-glutamine + 0.25601 L-glutamate(1-) + 0.5958 Glycine + 0.2091 GTP + 34.7965 Water + 0.092623 L-histidine + 0.28255 L-isoleucine + 0.0078094 potassium + 0.43866 L-leucine + 0.33355 L-lysinium(1+) + 0.14934 L-methionine + 0.0078094 magnesium + 0.0078094 Mn2+ + 0.0078094 Nicotinamide adenine dinucleotide + 0.0078094 Nicotinamide adenine dinucleotide phosphate + 0.18056 L-phenylalanine + 0.21543 L-proline + Protein biosynthesis + 0.0078094 Pyridoxal 5-phosphate + 0.0078094 Riboflavin + RNA transcription + 0.2097 L-serine + 0.0078094 sulfate + 0.24665 L-threonine + 0.055157 L-tryptophan + 0.13425 L-tyrosine + 0.092476 Undecaprenyl diphosphate + 0.14027 UTP + 0.4116 L-valine + 0.0078094 Zinc => 0.092476 Peptidoglycan polymer (n-1 subunits) + 40 ADP + 0.0078094 apoprotein + Produced biomass + 40 proton + 39.9922 hydrogenphosphate + 0.6024 Diphosphate  (cytosol)

10. cytochrome oxidase bd (menaquinol-8: 2 protons)
   2 proton [cytosol] + Menaquinol 8 [cytosol] + 0.5 O2 [cytosol] => Water [cytosol] + 2 proton [extracellular space] + Menaquinone 8 [cytosol]
   Genes: 469585.3.peg.2941 or (469585.3.peg.4544 and 469585.3.peg.4546)

11. NADH dehydrogenase (menaquinone-8 & 0 protons)
   proton + Menaquinone 8 + Nicotinamide adenine dinucleotide - reduced => Menaquinol 8 + Nicotinamide adenine dinucleotide  (cytosol)
   Genes: 469585.3.peg.3340 or 469585.3.peg.4784